One subsystem of AGORA2 Escherichia coli P0305260 5, a genome-scale metabolic model of Escherichia coli P0305260 5, version 2.01: 18 reactions and 16 genes.

1. L-aspartate oxidase, EC 1.4.3.16
   L-aspartate + H2O + O2 => Hydrogen peroxide + Ammonium + Oxaloacetate  (cytosol)
   Genes: ECP03052605_RS14065

2. L-aspartate oxidase, EC 1.4.3.16
   L-aspartate + Fumarate => H+ + Iminoaspartate + Succinate  (cytosol)

3. quinolinate synthase, EC 4.1.99.-
   Dihydroxyacetone phosphate + Iminoaspartate => 2 H2O + phosphate + quinolinate(2-)  (cytosol)
   Genes: 1116194.3.801.peg

4. Nicotinate-Nucleotide Diphosphorylase (Carboxylating), EC 2.4.2.19
   2 H+ + 5-Phospho-alpha-D-ribose 1-diphosphate + quinolinate(2-) => CO2 + Nicotinate D-ribonucleotide + Diphosphate  (cytosol)
   Genes: 1116194.3.95.peg

5. Nicotinate-Nucleotide Adenylyltransferase, EC 2.7.7.1, 2.7.7.18
   ATP + H+ + Nicotinate D-ribonucleotide => Deamino-NAD+ + Diphosphate  (cytosol)
   Genes: 1116194.3.699_4.peg

6. NAD synthase (nh3), EC 6.3.1.5, 6.3.5.1
   ATP + Deamino-NAD+ + Ammonium => AMP + H+ + NAD+ + Diphosphate  (cytosol)
   Genes: 1116194.3.1859.peg

7. Nicotinate-nucleotide dimethylbenzimidazole phosphoribosyltransferase, EC 2.4.2.21
   5,6-Dimethylbenzimidazole + Nicotinate D-ribonucleotide => N1-(5-Phospho-alpha-D-ribosyl)-5,6-dimethylbenzimidazole + H+ + Nicotinate  (cytosol)
   Genes: ECP03052605_RS11065

8. NAPRTase, EC 2.4.2.11
   H+ + Nicotinate + 5-Phospho-alpha-D-ribose 1-diphosphate => Nicotinate D-ribonucleotide + Diphosphate  (cytosol)
   Genes: ECP03052605_RS05220

9. Nicotinate D-Ribonucleotide Phosphohydrolase, EC 3.1.3.-, 3.1.3.5
   H2O + Nicotinate D-ribonucleotide => Nicotinate D-ribonucleoside + phosphate  (cytosol)
   Genes: ECP03052605_RS02835

10. nucleotide phosphatase, EC 2.4.2.1
   H+ + Nicotinate + alpha-D-Ribose 1-phosphate <=> Nicotinate D-ribonucleoside + phosphate  (cytosol)
   Genes: ECP03052605_RS23545

11. L-aspartate oxidase, EC 1.4.3.16
   L-aspartate + O2 => Hydrogen peroxide + H+ + Iminoaspartate  (cytosol)
   Genes: 1116194.3.2758.peg

12. NAD Kinase, EC 2.7.1.23
   ATP + NAD+ => ADP + H+ + NADP+  (cytosol)
   Genes: ECP03052605_RS14275

13. NAD kinase (dTTP), EC 2.7.1.23
   dTTP + NAD+ => dTDP + H+ + NADP+  (cytosol)
   Genes: ECP03052605_RS14275

14. nicotinamide-nucleotide adenylyltransferase, EC 2.7.7.1, 2.7.7.18
   ATP + H+ + NMN => NAD+ + Diphosphate  (cytosol)
   Genes: ECP03052605_RS23575

15. NMN phosphatase, EC 3.1.3.2
   ADP + H+ + NMN => ATP + N-Ribosylnicotinamide  (cytosol)
   Genes: ECP03052605_RS23575

16. Purine-Nucleoside Phosphorylase, EC 2.4.2.-, 2.4.2.1
   phosphate + N-Ribosylnicotinamide <=> H+ + Nicotinamide + alpha-D-Ribose 1-phosphate  (cytosol)
   Genes: ECP03052605_RS23545

17. nicotinamidase, EC 3.5.1.19
   H2O + Nicotinamide => Nicotinate + Ammonium  (cytosol)
   Genes: ECP03052605_RS09680

18. NAD(P) transhydrogenase (B-specific), EC 1.6.1.1
   NAD+ + NADPH <=> NADH + NADP+  (cytosol)
   Genes: ECP03052605_RS21255 or ECP03052605_RS08810 or ECP03052605_RS08805

Subsystem: NAD metabolism